One subsystem of Path2Models BMID000000142817, a genome-scale metabolic model of Helicobacter pylori Rif2: 1 reaction and 2 genes.
The model assigns no subsystems; reactions are grouped by the KEGG pathway of their KEGG reaction, so a group may be only a fragment of its pathway. Arrows are two-way because the pipeline did not curate directions.

- 2 H(+) + urea + H2O ⇌ CO(2) + 2 NH4(+) in the intracellular. Urea amidohydrolase (EC 3.5.1.5), encoded by C730_00350 or C730_00355.

Genes: C730_00350, C730_00355

Subsystem: Atrazine degradation